# Metabolic pathways - Cobetia sp. AM6 (part 6 of 9)
KEGG pathway cobe01100
Organism: Cobetia sp. AM6 (Prokaryotes > Bacteria > other Gammaproteobacteria > Cobetia)
Genes are placed on KEGG's reference pathway by orthology. The organism may not use every step.

Isoleucine biosynthesis, pyruvate => 2-oxobutanoate (module M00535, partly present)
Step 1: Pyruvate <=> (R)-2-Methylmalate. Reaction R07399. No gene is listed for this step.
Step 2: (R)-2-Methylmalate <=> 2-Methylmaleate. (R)-2-Methylmalate <=> 2-Methylmaleate + H2O (R03896, EC 4.2.1.35). Catalysed by 3-isopropylmalate/(R)-2-methylmalate dehydratase large subunit: leuC; 3-isopropylmalate/(R)-2-methylmalate dehydratase small subunit: leuD.
Step 3: 2-Methylmaleate <=> D-erythro-3-Methylmalate. 2-Methylmaleate + H2O <=> D-erythro-3-Methylmalate (R03898, EC 4.2.1.35). Catalysed by 3-isopropylmalate/(R)-2-methylmalate dehydratase large subunit: leuC; 3-isopropylmalate/(R)-2-methylmalate dehydratase small subunit: leuD.
Step 4: D-erythro-3-Methylmalate <=> 2-Oxobutanoate. 2-Oxobutanoate + CO2 + NADH + H+ <=> D-erythro-3-Methylmalate + NAD+ (R00994, EC 1.1.1.85). Catalysed by 3-isopropylmalate dehydrogenase: leuB.

Assimilatory nitrate reduction, nitrate => ammonia (module M00531, partly present)
Step 1: Nitrate <=> Nitrite. Nitrite + Acceptor + H2O <=> Nitrate + Reduced acceptor (R00798, EC 1.7.99.-). Catalysed by assimilatory nitrate reductase catalytic subunit: narB (CLAM6_30290).
Step 2: Nitrite <=> Ammonia. Ammonia + 3 NAD+ + 2 H2O <=> Nitrite + 3 NADH + 3 H+ (R00787, EC 1.7.1.15, 1.7.1.4). Catalysed by nitrite reductase (NADH) large subunit: nirB (CLAM6_30310); nitrite reductase (NADH) small subunit: nirD (CLAM6_30320); nitrite reductase [NAD(P)H] large subunit: CLAM6_30300. Alternatively: Ammonia + 3 NADP+ + 2 H2O <=> Nitrite + 3 NADPH + 3 H+ (R00789, EC 1.7.1.4). Catalysed by nitrite reductase [NAD(P)H] large subunit: CLAM6_30300.

Cysteine biosynthesis, methionine => cysteine (module M00609, partly present)
Step 1: L-Methionine <=> S-Adenosyl-L-methionine. Reaction R00177 (metK), as in step 1 of module M00034.
Step 2: S-Adenosyl-L-methionine <=> S-Adenosyl-L-homocysteine. Reaction R10404. No gene is listed for this step.
Step 3: S-Adenosyl-L-homocysteine <=> S-Ribosyl-L-homocysteine. S-Adenosyl-L-homocysteine + H2O <=> S-Ribosyl-L-homocysteine + Adenine (R00194, EC 3.2.2.9). Catalysed by adenosylhomocysteine nucleosidase: mtnN.
Step 4: S-Ribosyl-L-homocysteine <=> L-Homocysteine. S-Ribosyl-L-homocysteine <=> (S)-4,5-Dihydroxypentane-2,3-dione + L-Homocysteine (R01291, EC 4.4.1.21). Catalysed by S-ribosylhomocysteine lyase: luxS (CLAM6_00060).
Step 5: L-Homocysteine <=> L-Cystathionine. Reaction R10305. No gene is listed for this step.
Step 6: L-Cystathionine <=> L-Cysteine. Reaction R01001. No gene is listed for this step.

GDP-D-Rha4N biosynthesis, Fru-6P => GDP-D-Rha4N (module M01006, partly present)
Step 1: D-Fructose 6-phosphate <=> D-Mannose 6-phosphate. Reaction R00772. No gene is listed for this step.
Step 2: D-Mannose 6-phosphate <=> D-Mannose 1-phosphate (R01818, EC 5.4.2.8). Catalysed by phosphomannomutase / phosphoglucomutase: algC.
Step 3: D-Mannose 1-phosphate <=> GDP-mannose. GTP + D-Mannose 1-phosphate <=> Diphosphate + GDP-mannose (R00885, EC 2.7.7.13). Catalysed by mannose-1-phosphate guanylyltransferase: cpsB (CLAM6_21710).
Step 4: GDP-mannose <=> GDP-4-dehydro-6-deoxy-D-mannose. Reaction R00888 (gmd), as in step 1 of module M01016.
Step 5: GDP-4-dehydro-6-deoxy-D-mannose <=> GDP-4-amino-4,6-dideoxy-alpha-D-mannose. Reaction R10460. No gene is listed for this step.

Tyrosine biosynthesis, chorismate => arogenate => tyrosine (module M00040, partly present)
Step 1: Chorismate <=> Prephenate (R01715, EC 5.4.99.5). Catalysed by chorismate mutase / prephenate dehydratase: CLAM6_27280.
Step 2: Prephenate <=> L-Arogenate. Reaction R01731. No gene is listed for this step.
Step 3: L-Arogenate <=> L-Tyrosine. L-Arogenate + NAD+ <=> L-Tyrosine + CO2 + NADH + H+ (R00732, EC 1.3.1.43). Catalysed by cyclohexadieny/prephenate dehydrogenase / 3-phosphoshikimate 1-carboxyvinyltransferase: aroA.

GABA biosynthesis, eukaryotes, putrescine => GABA (module M00135, partly present)
Step 1: Putrescine <=> N-Acetylputrescine. Reaction R01156. No gene is listed for this step.
Step 2: N-Acetylputrescine <=> N4-Acetylaminobutanal. N-Acetylputrescine + H2O + Oxygen <=> N4-Acetylaminobutanal + Ammonia + Hydrogen peroxide (R04025, EC 1.4.3.4). Catalysed by monoamine oxidase: CLAM6_18600.
Step 3: N4-Acetylaminobutanal <=> 4-Acetamidobutanoate. N4-Acetylaminobutanal + NAD+ + H2O <=> 4-Acetamidobutanoate + NADH + H+ (R05050, EC 1.2.1.3). Catalysed by aldehyde dehydrogenase (NAD+): CLAM6_20610.
Step 4: 4-Acetamidobutanoate <=> 4-Aminobutanoate. Reaction R01987. No gene is listed for this step.

GDP-DDmanHep biosynthesis, sedoheptulose-7P => GDP-DDmanHep (module M01028, partly present)
Step 1: Sedoheptulose 7-phosphate <=> D-glycero-alpha-D-manno-Heptose 7-phosphate (R09769, EC 5.3.1.28). Catalysed by D-sedoheptulose 7-phosphate isomerase: gmhA.
Step 2: D-glycero-alpha-D-manno-Heptose 7-phosphate <=> D-glycero-alpha-D-manno-Heptose 1,7-bisphosphate. Reaction R09770. No gene is listed for this step.
Step 3: D-glycero-alpha-D-manno-Heptose 1,7-bisphosphate <=> D-glycero-alpha-D-manno-Heptose 1-phosphate. D-glycero-alpha-D-manno-Heptose 1,7-bisphosphate + H2O <=> D-glycero-alpha-D-manno-Heptose 1-phosphate + Orthophosphate (R09771, EC 3.1.3.83). Catalysed by D-glycero-D-manno-heptose 1,7-bisphosphate phosphatase: gmhB.
Step 4: D-glycero-alpha-D-manno-Heptose 1-phosphate <=> GDP-D-glycero-alpha-D-manno-heptose. Reaction R09772. No gene is listed for this step.

Further reactions
- 3-Hydroxypropionyl-CoA <=> Propenoyl-CoA. 3-Hydroxypropionyl-CoA <=> Propenoyl-CoA + H2O (R03045, EC 4.2.1.17). Catalysed by 3-hydroxyacyl-CoA dehydrogenase / enoyl-CoA hydratase / 3-hydroxybutyryl-CoA epimerase / enoyl-CoA isomerase: fadB.
- Propenoyl-CoA <=> Propanoyl-CoA. Propanoyl-CoA + NADP+ <=> Propenoyl-CoA + NADPH + H+ (R00919, EC 1.3.1.-). Catalysed by acrylyl-CoA reductase (NADPH): CLAM6_30670.
- 2-Hydroxymuconate <=> gamma-Oxalocrotonate (R03966, EC 5.3.2.6). Catalysed by 4-oxalocrotonate tautomerase: CLAM6_00440.
- 2-Hydroxy-5-methyl-cis,cis-muconate <=> 2-Oxo-5-methyl-cis-muconate (R05389, EC 5.3.2.6). Catalysed by 4-oxalocrotonate tautomerase: CLAM6_00440.
- 3-Oxo-OPC8-CoA <=> OPC6-CoA. OPC6-CoA + Acetyl-CoA <=> CoA + 3-Oxo-OPC8-CoA (R07891, EC 2.3.1.16). Catalysed by acetyl-CoA acyltransferase: fadA.
- 3-Oxo-OPC6-CoA <=> OPC4-CoA. OPC4-CoA + Acetyl-CoA <=> CoA + 3-Oxo-OPC6-CoA (R07895, EC 2.3.1.16). Catalysed by acetyl-CoA acyltransferase: fadA.
- 3-Oxo-OPC4-CoA <=> (+)-7-Isojasmonic acid CoA. (+)-7-Isojasmonic acid CoA + Acetyl-CoA <=> CoA + 3-Oxo-OPC4-CoA (R07899, EC 2.3.1.16). Catalysed by acetyl-CoA acyltransferase: fadA.
- Acetoacetyl-CoA <=> (R)-3-Hydroxybutanoyl-CoA. (R)-3-Hydroxybutanoyl-CoA + NADP+ <=> Acetoacetyl-CoA + NADPH + H+ (R01977, EC 1.1.1.36). Catalysed by acetoacetyl-CoA reductase: phbB (CLAM6_32370).
- 2-Oxoglutarate <=> L-Glutamate. L-Glutamate + NADP+ + H2O <=> 2-Oxoglutarate + Ammonia + NADPH + H+ (R00248, EC 1.4.1.13). Catalysed by glutamate synthase (NADPH) large chain: gltB (CLAM6_31050); glutamate synthase (NADPH) small chain: gltD (CLAM6_31040).
- Sirohydrochlorin <=> Cobalt-sirohydrochlorin. Sirohydrochlorin + Cobalt ion <=> Cobalt-sirohydrochlorin + 2 H+ (R05807, EC 4.99.1.3). Catalysed by sirohydrochlorin cobaltochelatase: CLAM6_33090.
- trans-Anhydromevalonate 5-phosphate <=> Isopentenyl phosphate. trans-Anhydromevalonate 5-phosphate <=> Isopentenyl phosphate + CO2 (R12895, EC 4.1.1.126). Catalysed by flavin prenyltransferase: ubiX.
- 5-Aminopentanoate <=> 5-Oxopentanoate. 5-Aminopentanoate + 2-Oxoglutarate <=> 5-Oxopentanoate + L-Glutamate (R02274, EC 2.6.1.48). Catalysed by 4-aminobutyrate aminotransferase / (S)-3-amino-2-methylpropionate transaminase / 5-aminovalerate transaminase: gabT.
- 5-Oxopentanoate <=> Glutarate. 5-Oxopentanoate + NAD+ + H2O <=> Glutarate + NADH + H+ (R02401, EC 1.2.1.20). Catalysed by succinate-semialdehyde dehydrogenase / glutarate-semialdehyde dehydrogenase: davD, gabD_1, gabD_2.
- Delta1-Piperideine-2-carboxylate <=> L-Pipecolate. L-Pipecolate + NADP+ <=> Delta1-Piperideine-2-carboxylate + NADPH + H+ (R02203, EC 1.5.1.21). Catalysed by delta1-piperideine-2-carboxylate reductase: lhpD_1 (CLAM6_13330), lhpD_2 (CLAM6_21120).
- (R)-2-Hydroxyglutarate <=> 2-Oxoglutarate (R13036, EC 1.1.-.-). Catalysed by (R)-2-hydroxyglutarate dehydrogenase: CLAM6_07810.
- Hydrogenobyrinate a,c diamide <=> Cob(II)yrinate a,c diamide. Hydrogenobyrinate a,c diamide + Cobalt ion + ATP + H2O <=> Cob(II)yrinate a,c diamide + Orthophosphate + ADP + H+ (R05227, EC 6.6.1.2). Catalysed by cobaltochelatase CobS: CLAM6_25600; cobaltochelatase CobT: CLAM6_25610.
- Hydroxypyruvate <=> D-Glycerate. D-Glycerate + NAD+ <=> Hydroxypyruvate + NADH + H+ (R01388, EC 1.1.1.29, 1.1.1.81). Catalysed by glycerate dehydrogenase: hprA (CLAM6_16810); glyoxylate/hydroxypyruvate reductase: ghrA (CLAM6_14950), CLAM6_28570.
- D-Glycerate <=> 2-Phospho-D-glycerate. D-Glycerate + ATP <=> 2-Phospho-D-glycerate + ADP (R08572, EC 2.7.1.165). Catalysed by glycerate 2-kinase: CLAM6_23770.
- 2-Phosphoglycolate <=> Glycolate. 2-Phosphoglycolate + H2O <=> Glycolate + Orthophosphate (R01334, EC 3.1.3.18). Catalysed by phosphoglycolate phosphatase: gph1 (CLAM6_06220), CLAM6_08850, virP (CLAM6_13870).
- Glycolate + Oxygen <=> Glyoxylate + Hydrogen peroxide (R00475, EC 1.1.3.15). Catalysed by glycolate dehydrogenase FAD-linked subunit: CLAM6_11580; glycolate dehydrogenase FAD-binding subunit: glcE (CLAM6_11570); glycolate dehydrogenase iron-sulfur subunit: CLAM6_11560.
- Hydroxypyruvate <=> D-Glycerate. D-Glycerate + NADP+ <=> Hydroxypyruvate + NADPH + H+ (R01392, EC 1.1.1.79, 1.1.1.81). Catalysed by glyoxylate/hydroxypyruvate reductase: ghrA, CLAM6_28570.
- Uridine <=> alpha-D-Ribose 1-phosphate. Uridine + Orthophosphate <=> Uracil + alpha-D-Ribose 1-phosphate (R01876, EC 2.4.2.2). Catalysed by purine/pyrimidine-nucleoside phosphorylase: CLAM6_25130.
- Demethylmenaquinol <=> Menaquinol. Demethylmenaquinol + S-Adenosyl-L-methionine <=> Menaquinol + S-Adenosyl-L-homocysteine (R09736, EC 2.1.1.163). Catalysed by demethylmenaquinone methyltransferase / 2-methoxy-6-polyprenyl-1,4-benzoquinol methylase: ubiE.
- D-Xylulose <=> D-Xylulose 5-phosphate. ATP + D-Xylulose <=> ADP + D-Xylulose 5-phosphate (R01639, EC 2.7.1.17). Catalysed by xylulokinase: CLAM6_11510.
- Cob(II)yrinate a,c diamide <=> Adenosyl cobyrinate a,c diamide. 2 ATP + 2 Cob(II)yrinate a,c diamide + [Reduced NADPH---hemoprotein reductase] <=> 2 Triphosphate + 2 Adenosyl cobyrinate a,c diamide + [Oxidized NADPH---hemoprotein reductase] (R12184, EC 2.5.1.17). Catalysed by cob(I)alamin adenosyltransferase: CLAM6_07770.
- 4-Methylbenzyl alcohol <=> p-Tolualdehyde. 4-Methylbenzyl alcohol + NAD+ <=> p-Tolualdehyde + NADH + H+ (R05282, EC 1.1.1.90). Catalysed by aryl-alcohol dehydrogenase: CLAM6_22870.
- 2-Methylbenzyl alcohol <=> 2-Methylbenzaldehyde. 2-Methylbenzyl alcohol + NAD+ <=> 2-Methylbenzaldehyde + NADH + H+ (R05348, EC 1.1.1.90). Catalysed by aryl-alcohol dehydrogenase: CLAM6_22870.
- 3-Methylbenzyl alcohol <=> 3-Methylbenzaldehyde. 3-Methylbenzyl alcohol + NAD+ <=> 3-Methylbenzaldehyde + NADH + H+ (R05347, EC 1.1.1.90). Catalysed by aryl-alcohol dehydrogenase: CLAM6_22870.
- 5-Carboxy-2-pentenoyl-CoA <=> (3S)-3-Hydroxyadipyl-CoA. 5-Carboxy-2-pentenoyl-CoA + H2O <=> (3S)-3-Hydroxyadipyl-CoA (R06942, EC 4.2.1.17). Catalysed by 3-hydroxyacyl-CoA dehydrogenase / enoyl-CoA hydratase / 3-hydroxybutyryl-CoA epimerase / enoyl-CoA isomerase: fadB.
- (3S)-3-Hydroxyadipyl-CoA <=> 3-Oxoadipyl-CoA. (3S)-3-Hydroxyadipyl-CoA + NAD+ <=> 3-Oxoadipyl-CoA + NADH + H+ (R06941, EC 1.1.1.35). Catalysed by 3-hydroxyacyl-CoA dehydrogenase / enoyl-CoA hydratase / 3-hydroxybutyryl-CoA epimerase / enoyl-CoA isomerase: fadB.
- 3-Oxoadipyl-CoA <=> Succinyl-CoA. Succinyl-CoA + Acetyl-CoA <=> CoA + 3-Oxoadipyl-CoA (R00829, EC 2.3.1.16). Catalysed by acetyl-CoA acyltransferase: fadA.
- Coproporphyrin III <=> Fe-coproporphyrin III. Fe-coproporphyrin III + 2 H+ <=> Coproporphyrin III + Fe2+ (R11329, EC 4.99.1.9). Catalysed by protoporphyrin/coproporphyrin ferrochelatase: hemH1.
- Pyruvate <=> L-Alanine. L-Alanine + 2-Oxoglutarate <=> Pyruvate + L-Glutamate (R00258, EC 2.6.1.2). Catalysed by alanine-synthesizing transaminase: CLAM6_28330.
- Anthraniloyl-CoA <=> 2-Methylquinolin-4-ol. Anthraniloyl-CoA + 2 Malonyl-CoA <=> 2-Methylquinolin-4-ol + 3 CO2 + 3 CoA (R12049, EC 2.3.1.-). Catalysed by acyl carrier protein: acpP1 (CLAM6_08930), CLAM6_27380, acpP (CLAM6_27390).
- Indoleglycerol phosphate <=> Indole. Indoleglycerol phosphate <=> Indole + D-Glyceraldehyde 3-phosphate (R02340, EC 4.2.1.20). Catalysed by tryptophan synthase alpha chain: trpA; tryptophan synthase beta chain: trpB.
- Acetyl phosphate <=> Acetyl-CoA. Acetyl-CoA + Orthophosphate <=> CoA + Acetyl phosphate (R00230, EC 2.3.1.8). Catalysed by phosphate acetyltransferase: CLAM6_20130, pta (CLAM6_25650).
- Acetate <=> Acetyl-CoA. ATP + Acetate + CoA <=> AMP + Diphosphate + Acetyl-CoA (R00235, EC 6.2.1.1). Catalysed by acetyl-CoA synthetase: CLAM6_05630, acsA (CLAM6_29820).
- 5,10-Methylenetetrahydrofolate <=> 5-Methyltetrahydrofolate. 5-Methyltetrahydrofolate + NAD+ <=> 5,10-Methylenetetrahydrofolate + NADH + H+ (R07168, EC 1.5.1.54). Catalysed by methylenetetrahydrofolate reductase (NADH): CLAM6_22630, metF (CLAM6_33830).
- L-Lysine <=> Cadaverine. L-Lysine <=> Cadaverine + CO2 (R00462, EC 4.1.1.18). Catalysed by lysine decarboxylase: CLAM6_04690.
- Thiamin monophosphate <=> Thiamine. Thiamin monophosphate + H2O <=> Thiamine + Orthophosphate (R02135, EC 3.1.3.1, 3.1.3.100). Catalysed by alkaline phosphatase: CLAM6_23610; ribosome biogenesis GTPase / thiamine phosphate phosphatase: rsgA (CLAM6_10610).
- 2-trans,6-trans-Farnesal <=> Farnesoic acid. 2-trans,6-trans-Farnesal + NAD+ + H2O <=> Farnesoic acid + NADH + H+ (R08146, EC 1.2.1.3). Catalysed by aldehyde dehydrogenase (NAD+): CLAM6_20610.
- L-Histidine <=> Urocanate. L-Histidine <=> Urocanate + Ammonia (R01168, EC 4.3.1.3). Catalysed by histidine ammonia-lyase: CLAM6_27440.
- L-Threonine <=> 2-Oxobutanoate. L-Threonine <=> 2-Oxobutanoate + Ammonia (R00996, EC 4.3.1.19). Catalysed by threonine dehydratase: ilvA1, eutB_2.
- Ammonia <=> L-Glutamine. ATP + L-Glutamate + Ammonia <=> ADP + Orthophosphate + L-Glutamine (R00253, EC 6.3.1.2). Catalysed by glutamine synthetase: CLAM6_06630, spuI (CLAM6_06660), CLAM6_14370, glnA (CLAM6_34060).
- D-Mannonate <=> 2-Dehydro-3-deoxy-D-gluconate. D-Mannonate <=> 2-Dehydro-3-deoxy-D-gluconate + H2O (R05606, EC 4.2.1.8). Catalysed by mannonate dehydratase: uxuA (CLAM6_20810).
- 5-Carboxymethyl-2-hydroxymuconate <=> 5-Carboxy-2-oxohept-3-enedioate (R04379, EC 5.3.3.10). Catalysed by 5-carboxymethyl-2-hydroxymuconate isomerase: CLAM6_10540.
- Acetoacetate <=> (R)-3-Hydroxybutanoate. (R)-3-Hydroxybutanoate + NAD+ <=> Acetoacetate + NADH + H+ (R01361, EC 1.1.1.30). Catalysed by 3-hydroxybutyrate dehydrogenase: CLAM6_19500.
- 4'-Dephosphorylated 1-PEtN-KDO-lipid A <=> H. pylori KDO-lipid A. 4'-Dephosphorylated 1-PEtN-KDO-lipid A + H2O <=> H. pylori KDO-lipid A + (R)-3-(Tetradecanoyloxy)hexadecanoic acid (R12204, EC 3.1.1.-). Catalysed by lipid A 3-O-deacylase: CLAM6_27890.
- 3-Aminopropanal <=> beta-Alanine. 3-Aminopropanal + NAD+ + H2O <=> beta-Alanine + NADH + H+ (R00904, EC 1.2.1.3). Catalysed by aldehyde dehydrogenase (NAD+): CLAM6_20610.
- 8-Amino-7-(carboxyamino)nonanoate <=> Dethiobiotin. 8-Amino-7-(carboxyamino)nonanoate + ATP <=> Dethiobiotin + ADP + Orthophosphate (R12934, EC 6.3.3.3). Catalysed by dethiobiotin synthetase: bioD.
- CDP-4-dehydro-6-deoxy-D-glucose <=> CDP-4-dehydro-3,6-dideoxy-D-glucose. CDP-4-dehydro-3,6-dideoxy-D-glucose + NAD+ + H2O <=> CDP-4-dehydro-6-deoxy-D-glucose + NADH + H+ (R03391, EC 1.17.1.1). Catalysed by CDP-4-dehydro-6-deoxyglucose reductase, E3: CLAM6_31380.
- CDP-4-dehydro-6-deoxy-D-glucose <=> CDP-4-dehydro-3,6-dideoxy-D-glucose. CDP-4-dehydro-3,6-dideoxy-D-glucose + NADP+ + H2O <=> CDP-4-dehydro-6-deoxy-D-glucose + NADPH + H+ (R03392, EC 1.17.1.1). Catalysed by CDP-4-dehydro-6-deoxyglucose reductase, E3: CLAM6_31380.
- 1D-myo-Inositol 3-phosphate <=> myo-Inositol. 1D-myo-Inositol 3-phosphate + H2O <=> myo-Inositol + Orthophosphate (R01187, EC 3.1.3.25). Catalysed by myo-inositol-1(or 4)-monophosphatase: CLAM6_15810, CLAM6_29370.
- Glycerone <=> Glycerone phosphate. ATP + Glycerone <=> ADP + Glycerone phosphate (R01011, EC 2.7.1.29). Catalysed by glycerone kinase: CLAM6_25690.
- L-Arginine <=> Agmatine. L-Arginine <=> Agmatine + CO2 (R00566, EC 4.1.1.19). Catalysed by arginine decarboxylase: speA_1 (CLAM6_02300).
- (S)-Malate <=> Pyruvate + CO2. (S)-Malate + NADP+ <=> Pyruvate + CO2 + NADPH + H+ (R00216, EC 1.1.1.40). Catalysed by malate dehydrogenase (oxaloacetate-decarboxylating)(NADP+): CLAM6_31150.
- UDP-alpha-D-galactose <=> UDP-glucose. UDP-glucose <=> UDP-alpha-D-galactose (R00291, EC 5.1.3.2). Catalysed by UDP-glucose 4-epimerase: galE-1 (CLAM6_24590).
- sn-Glycerol 3-phosphate <=> 1-Acyl-sn-glycerol 3-phosphate. sn-Glycerol 3-phosphate + Acyl-CoA <=> 1-Acyl-sn-glycerol 3-phosphate + CoA (R00851, EC 2.3.1.15). Catalysed by glycerol-3-phosphate O-acyltransferase: plsB (CLAM6_29860).
- 1-Acyl-sn-glycerol 3-phosphate <=> Phosphatidate. Phosphatidate + CoA <=> 1-Acyl-sn-glycerol 3-phosphate + Acyl-CoA (R02241, EC 2.3.1.51). Catalysed by 1-acyl-sn-glycerol-3-phosphate acyltransferase: lptA (CLAM6_33210).
- (S)-1-Pyrroline-5-carboxylate <=> L-Proline. L-Proline + NAD+ <=> (S)-1-Pyrroline-5-carboxylate + NADH + H+ (R01248, EC 1.5.1.2). Catalysed by pyrroline-5-carboxylate reductase: proC_1, proC_2.
- 3-(Methylthio)propanoyl-CoA <=> 3-(Methylthio)acryloyl-CoA. 3-(Methylthio)propanoyl-CoA + Acceptor <=> 3-(Methylthio)acryloyl-CoA + Reduced acceptor (R11130, EC 1.3.99.41). Catalysed by 3-(methylsulfanyl)propanoyl-CoA dehydrogenase: CLAM6_05650, CLAM6_07860.
- Prephenate <=> Phenylpyruvate. Prephenate <=> Phenylpyruvate + H2O + CO2 (R01373, EC 4.2.1.51, 4.2.1.91). Catalysed by cyclohexadienyl dehydratase: pheC (CLAM6_10030); chorismate mutase / prephenate dehydratase: CLAM6_27280.
- Phenylpyruvate <=> L-Phenylalanine. L-Phenylalanine + 2-Oxoglutarate <=> Phenylpyruvate + L-Glutamate (R00694, EC 2.6.1.1, 2.6.1.9). Catalysed by aspartate aminotransferase: phhC; histidinol-phosphate aminotransferase: CLAM6_00990, hisC, CLAM6_13720.
- Prephenate <=> 3-(4-Hydroxyphenyl)pyruvate. Prephenate + NAD+ <=> 3-(4-Hydroxyphenyl)pyruvate + CO2 + NADH + H+ (R01728, EC 1.3.1.12). Catalysed by cyclohexadieny/prephenate dehydrogenase / 3-phosphoshikimate 1-carboxyvinyltransferase: aroA.
- Benzyl alcohol <=> Benzaldehyde. Benzyl alcohol + NAD+ <=> Benzaldehyde + NADH + H+ (R01763, EC 1.1.1.90). Catalysed by aryl-alcohol dehydrogenase: CLAM6_22870.
- L-Arogenate <=> L-Phenylalanine. L-Arogenate <=> L-Phenylalanine + H2O + CO2 (R00691, EC 4.2.1.51, 4.2.1.91). Catalysed by cyclohexadienyl dehydratase: pheC; chorismate mutase / prephenate dehydratase: CLAM6_27280.
- D-Glucose 1-phosphate <=> D-Glucose 6-phosphate (R08639, EC 5.4.2.2). Catalysed by phosphomannomutase / phosphoglucomutase: algC.
- Hexadecanoic acid <=> Palmitoyl-CoA. ATP + Hexadecanoic acid + CoA <=> AMP + Palmitoyl-CoA + Diphosphate (R01280, EC 6.2.1.3). Catalysed by long-chain-fatty-acid---CoA ligase: CLAM6_05490, fadD1 (CLAM6_16680).
- D-Ribose 5-phosphate <=> 5-Phospho-alpha-D-ribose 1-diphosphate. ATP + D-Ribose 5-phosphate <=> AMP + 5-Phospho-alpha-D-ribose 1-diphosphate (R01049, EC 2.7.6.1). Catalysed by ribose-phosphate pyrophosphokinase: prs (CLAM6_06470).
- 2-Oxoadipate <=> Glutaryl-CoA. 2-Oxoadipate + CoA + NAD+ <=> Glutaryl-CoA + CO2 + NADH + H+ (R01933, EC 1.2.1.-). Catalysed by dihydrolipoyl dehydrogenase: lpdG, CLAM6_11630; 2-oxoglutarate dehydrogenase E2 component (dihydrolipoamide succinyltransferase): sucB.
- Cadaverine <=> N-Hydroxycadaverine. Cadaverine + FADH2 + Oxygen <=> N-Hydroxycadaverine + FAD + H2O (R13598, EC 1.14.13.-). Catalysed by putrescine/cadaverine/1,3-diaminopropane N-hydroxylase: alcA (CLAM6_04680).
- Malonyl-[acyl-carrier protein] + Hexadecanoyl-[acp] <=> 3-Oxostearoyl-[acp]. Hexadecanoyl-[acp] + Malonyl-[acyl-carrier protein] <=> 3-Oxostearoyl-[acp] + Acyl-carrier protein + CO2 (R07762, EC 2.3.1.179, 2.3.1.41). Catalysed by 3-oxoacyl-[acyl-carrier-protein] synthase I: CLAM6_27500, fabB; 3-oxoacyl-[acyl-carrier-protein] synthase II: fabF_1, fabF_2.
- 3-Oxostearoyl-[acp] <=> (3R)-3-Hydroxyoctadecanoyl-[acyl-carrier protein]. 3-Oxostearoyl-[acp] + NADPH + H+ <=> (3R)-3-Hydroxyoctadecanoyl-[acyl-carrier protein] + NADP+ (R07763, EC 1.1.1.100). Catalysed by 3-oxoacyl-[acyl-carrier protein] reductase: CLAM6_08410, fabG, CLAM6_20720, speA_2, CLAM6_27520.
- (3R)-3-Hydroxyoctadecanoyl-[acyl-carrier protein] <=> (2E)-Octadecenoyl-[acp]. (3R)-3-Hydroxyoctadecanoyl-[acyl-carrier protein] <=> (2E)-Octadecenoyl-[acp] + H2O (R07764, EC 2.3.1.-, 4.2.1.-). Catalysed by 3-hydroxyacyl-[acyl-carrier-protein] dehydratase: fabZ.
- (2E)-Octadecenoyl-[acp] <=> Octadecanoyl-[acyl-carrier protein]. (2E)-Octadecenoyl-[acp] + NADH + H+ <=> Octadecanoyl-[acyl-carrier protein] + NAD+ (R07765, EC 1.3.1.9). Catalysed by enoyl-[acyl-carrier protein] reductase I: CLAM6_20120.
- Retinol <=> Retinal. Retinol + NAD+ <=> Retinal + NADH + H+ (R02124, EC 1.1.1.1). Catalysed by S-(hydroxymethyl)glutathione dehydrogenase / alcohol dehydrogenase: CLAM6_04300; alcohol dehydrogenase, propanol-preferring: adhA (CLAM6_04950).
- CoA <=> Acyl-carrier protein. CoA + Apo-[acyl-carrier protein] <=> Adenosine 3',5'-bisphosphate + Acyl-carrier protein (R01625, EC 2.7.8.7). Catalysed by holo-[acyl-carrier protein] synthase: acpS (CLAM6_09310).
- Pantetheine 4'-phosphate <=> Dephospho-CoA. Dephospho-CoA + H2O <=> Pantetheine 4'-phosphate + AMP (R03036, EC 3.6.1.9). Catalysed by nucleoside triphosphate diphosphatase: CLAM6_09360.
- Acetoacetyl-CoA <=> Acetoacetate. Succinyl-CoA + Acetoacetate <=> Succinate + Acetoacetyl-CoA (R00410, EC 2.8.3.5). Catalysed by 3-oxoacid CoA-transferase subunit A: dhcA (CLAM6_11850); 3-oxoacid CoA-transferase subunit B: dhcB (CLAM6_11840).
- (S)-3-Hydroxybutanoyl-CoA <=> (R)-3-Hydroxybutanoyl-CoA (R03276, EC 5.1.2.3). Catalysed by 3-hydroxyacyl-CoA dehydrogenase / enoyl-CoA hydratase / 3-hydroxybutyryl-CoA epimerase / enoyl-CoA isomerase: fadB.
- (R)-3-Hydroxybutanoyl-CoA <=> Poly-beta-hydroxybutyrate. n (R)-3-Hydroxybutanoyl-CoA <=> Poly-beta-hydroxybutyrate + n CoA (R04254, EC 2.3.1.304). Catalysed by poly[(R)-3-hydroxyalkanoate] polymerase subunit PhaC: phbC (CLAM6_20110).
- Crotonoyl-CoA <=> Butanoyl-CoA. Butanoyl-CoA + NAD+ <=> Crotonoyl-CoA + NADH + H+ (R01171, EC 1.3.1.44). Catalysed by enoyl-[acyl-carrier protein] reductase / trans-2-enoyl-CoA reductase (NAD+): fabV.
- 3-Oxopropanoate <=> beta-Alanine. L-Alanine + 3-Oxopropanoate <=> Pyruvate + beta-Alanine (R00907, EC 2.6.1.18). Catalysed by beta-alanine--pyruvate transaminase: CLAM6_14290.
- 3-Oxopropanoate <=> beta-Alanine. beta-Alanine + 2-Oxoglutarate <=> 3-Oxopropanoate + L-Glutamate (R00908, EC 2.6.1.19). Catalysed by 4-aminobutyrate aminotransferase / (S)-3-amino-2-methylpropionate transaminase / 5-aminovalerate transaminase: gabT.
- Propanoyl-CoA <=> Propanoyl phosphate. Propanoyl-CoA + Orthophosphate <=> Propanoyl phosphate + CoA (R00921, EC 2.3.1.8). Catalysed by phosphate acetyltransferase: CLAM6_20130, pta.
- Propanoyl-CoA <=> 2-Methylacetoacetyl-CoA. Propanoyl-CoA + Acetyl-CoA <=> CoA + 2-Methylacetoacetyl-CoA (R00927, EC 2.3.1.16). Catalysed by acetyl-CoA acyltransferase: fadA.
- Propanoyl-CoA <=> Enzyme N6-(S-propyldihydrolipoyl)lysine. Propanoyl-CoA + Enzyme N6-(dihydrolipoyl)lysine <=> CoA + Enzyme N6-(S-propyldihydrolipoyl)lysine (R10998, EC 2.3.1.168). Catalysed by 2-oxoisovalerate dehydrogenase E2 component (dihydrolipoyl transacylase): bkdB.
- Fumarate <=> L-Aspartate. L-Aspartate <=> Fumarate + Ammonia (R00490, EC 4.3.1.1). Catalysed by aspartate ammonia-lyase: CLAM6_16750.
- L-Glutamate <=> L-Glutamine. L-Glutamine + H2O <=> L-Glutamate + Ammonia (R00256, EC 3.5.1.2, 6.3.5.5). Catalysed by glutaminase: glsA (CLAM6_08020); carbamoyl-phosphate synthase large subunit: carB; carbamoyl-phosphate synthase small subunit: carA.
- 2-Oxoglutaramate <=> 2-Oxoglutarate. 2-Oxoglutaramate + H2O <=> 2-Oxoglutarate + Ammonia (R00269, EC 3.5.1.3). Catalysed by omega-amidase: CLAM6_12310.
- L-Glutamate <=> D-Glutamate (R00260, EC 5.1.1.3). Catalysed by glutamate racemase: CLAM6_28520.
- 2-Oxoglutarate <=> L-Glutamate. 2 L-Glutamate + NADP+ <=> L-Glutamine + 2-Oxoglutarate + NADPH + H+ (R00114, EC 1.4.1.13). Catalysed by glutamate synthase (NADPH) large chain: gltB; glutamate synthase (NADPH) small chain: gltD.
- L-Glutamate <=> (S)-1-Pyrroline-5-carboxylate. (S)-1-Pyrroline-5-carboxylate + NAD+ + 2 H2O <=> L-Glutamate + NADH + H+ (R00707, EC 1.2.1.88). Catalysed by RHH-type transcriptional regulator, proline utilization regulon repressor / proline dehydrogenase / delta 1-pyrroline-5-carboxylate dehydrogenase: CLAM6_11200.
- 2-Oxoglutarate <=> L-Glutamate. L-Glutamate + NAD+ + H2O <=> 2-Oxoglutarate + Ammonia + NADH + H+ (R00243, EC 1.4.1.2). Catalysed by glutamate dehydrogenase: gdhB (CLAM6_28500).
- Glyoxylate <=> Glycolate. Glycolate + NADP+ <=> Glyoxylate + NADPH + H+ (R00465, EC 1.1.1.79). Catalysed by glyoxylate/hydroxypyruvate reductase: ghrA, CLAM6_28570.
- (4R)-4-Hydroxy-2-oxoglutarate <=> L-erythro-4-Hydroxyglutamate. L-erythro-4-Hydroxyglutamate + 2-Oxoglutarate <=> (4R)-4-Hydroxy-2-oxoglutarate + L-Glutamate (R05052, EC 2.6.1.1). Catalysed by aspartate aminotransferase: phhC.
- L-erythro-4-Hydroxyglutamate <=> L-1-Pyrroline-3-hydroxy-5-carboxylate. L-1-Pyrroline-3-hydroxy-5-carboxylate + NAD+ + 2 H2O <=> L-erythro-4-Hydroxyglutamate + NADH + H+ (R04444, EC 1.2.1.88). Catalysed by RHH-type transcriptional regulator, proline utilization regulon repressor / proline dehydrogenase / delta 1-pyrroline-5-carboxylate dehydrogenase: CLAM6_11200.
- L-erythro-4-Hydroxyglutamate <=> L-1-Pyrroline-3-hydroxy-5-carboxylate. L-1-Pyrroline-3-hydroxy-5-carboxylate + NADP+ + 2 H2O <=> L-erythro-4-Hydroxyglutamate + NADPH + H+ (R04445, EC 1.2.1.88). Catalysed by RHH-type transcriptional regulator, proline utilization regulon repressor / proline dehydrogenase / delta 1-pyrroline-5-carboxylate dehydrogenase: CLAM6_11200.
- L-erythro-4-Hydroxyglutamate <=> L-4-Hydroxyglutamate semialdehyde. L-erythro-4-Hydroxyglutamate + NADH + H+ <=> L-4-Hydroxyglutamate semialdehyde + NAD+ + H2O (R05051, EC 1.2.1.88). Catalysed by RHH-type transcriptional regulator, proline utilization regulon repressor / proline dehydrogenase / delta 1-pyrroline-5-carboxylate dehydrogenase: CLAM6_11200.
- Glyoxylate <=> Glycolate. Glycolate + Acceptor <=> Glyoxylate + Reduced acceptor (R00476, EC 1.1.99.14). Catalysed by glycolate dehydrogenase FAD-linked subunit: CLAM6_11580; glycolate dehydrogenase FAD-binding subunit: glcE; glycolate dehydrogenase iron-sulfur subunit: CLAM6_11560.
- Glycine <=> L-2-Amino-3-oxobutanoic acid. Acetyl-CoA + Glycine <=> CoA + L-2-Amino-3-oxobutanoic acid (R00371, EC 2.3.1.29). Catalysed by glycine C-acetyltransferase: kbl (CLAM6_20410).
- Glycine <=> L-Threonine. L-Threonine <=> Glycine + Acetaldehyde (R00751, EC 4.1.2.48). Catalysed by threonine aldolase: CLAM6_03190.
- L-Threonine <=> L-2-Amino-3-oxobutanoic acid. L-Threonine + NAD+ <=> L-2-Amino-3-oxobutanoic acid + NADH + H+ (R01465, EC 1.1.1.103). Catalysed by threonine 3-dehydrogenase: tdh (CLAM6_20420).
- L-Aspartate <=> D-Aspartate (R00491, EC 5.1.1.13). Catalysed by aspartate racemase: CLAM6_12350, CLAM6_15070.
